The Consensus Genome-Scale Metabolic Model of Yeast (hongzhonglu/digital_cell_course): Pentose phosphate pathway
Organism: Saccharomyces cerevisiae S288C
15 reactions and 20 genes.

1. deoxyribokinase, EC 2.7.1.15
   2-deoxy-D-ribose + ATP → 2-deoxy-D-ribose 5-phosphate + ADP + H+  (cytoplasm)
   Genes: RBK1 [YCR036W]
   KEGG R02750; MetaNetX MNXR97781

2. phosphoglucomutase, EC 5.4.2.2
   D-glucose 6-phosphate ⇌ D-glucose 1-phosphate  (cytoplasm)
   Genes: PGM2 [YMR105C] or PGM1 [YKL127W]
   Evidence: PMID 18042468, 8119301
   KEGG R08639; MetaNetX MNXR102548

3. phosphopentomutase, EC 5.4.2.2, 5.4.2.7
   alpha-D-ribose 1-phosphate(2-) ⇌ ribose-5-phosphate  (cytoplasm)
   Genes: PGM1 [YKL127W] or PGM2 [YMR105C] or PRM15 [YMR278W]
   MetaNetX MNXR103115

4. phosphoribosylpyrophosphate synthetase, EC 2.7.6.1
   ATP + ribose-5-phosphate → AMP + H+ + PRPP  (cytoplasm)
   Genes: (PRS1 [YKL181W] and PRS2 [YER099C]) or (PRS1 [YKL181W] and PRS3 [YHL011C]) or (PRS1 [YKL181W] and PRS4 [YBL068W]) or (PRS2 [YER099C] and PRS5 [YOL061W]) or (PRS4 [YBL068W] and PRS5 [YOL061W])
   Evidence: PMID 10212224
   MetaNetX MNXR103215

5. ribose-5-phosphate isomerase, EC 5.3.1.6
   D-ribulose 5-phosphate ⇌ ribose-5-phosphate  (cytoplasm)
   Genes: RKI1 [YOR095C]
   Evidence: PMID 9763699
   MetaNetX MNXR104084

6. transketolase 1, EC 2.2.1.1
   D-xylulose 5-phosphate + ribose-5-phosphate ⇌ glyceraldehyde 3-phosphate + sedoheptulose 7-phosphate  (cytoplasm)
   Genes: TKL2 [YBR117C] or TKL1 [YPR074C]
   Evidence: PMID 8268320
   MetaNetX MNXR104868

7. transaldolase, EC 2.2.1.2
   glyceraldehyde 3-phosphate + sedoheptulose 7-phosphate ⇌ D-erythrose 4-phosphate + D-fructose 6-phosphate  (cytoplasm)
   Genes: NQM1 [YGR043C] or TAL1 [YLR354C]
   Evidence: PMID 8300619
   MetaNetX MNXR124173

8. transketolase 2, EC 2.2.1.1
   D-erythrose 4-phosphate + D-xylulose 5-phosphate ⇌ D-fructose 6-phosphate + glyceraldehyde 3-phosphate  (cytoplasm)
   Genes: TKL2 [YBR117C] or TKL1 [YPR074C]
   MetaNetX MNXR124172

9. ribokinase, EC 2.7.1.15
   ATP + D-ribose → ADP + H+ + ribose-5-phosphate  (cytoplasm)
   Genes: RBK1 [YCR036W]
   Evidence: PMID 1964349
   KEGG R01051; MetaNetX MNXR103431
   Note: KEGG ID curated (PR #220)

10. D-Gluconate:NADP+ 5-oxidoreductase, EC 1.1.1.-, 1.1.1.69
   H+ + NADPH + 5-dehydro-D-gluconate → NADP(+) + D-gluconate  (cytoplasm)
   KEGG R01740; MetaNetX MNXR95065
   Note: added after the Biolog update (PR #149); rhea:23936;5-dehydro-D-gluconate_C Source

11. glucose 6-phosphate dehydrogenase, EC 1.1.1.49
   D-glucose 6-phosphate + NADP(+) → 6-O-phosphono-D-glucono-1,5-lactone + H+ + NADPH  (cytoplasm)
   Genes: ZWF1 [YNL241C]
   Evidence: PMID 2269430
   KEGG R00835; MetaNetX MNXR99907

12. 6-phosphogluconolactonase, EC 3.1.1.31
   6-O-phosphono-D-glucono-1,5-lactone + H2O → 6-phospho-D-gluconate + H+  (cytoplasm)
   Genes: SOL4 [YGR248W] or SOL3 [YHR163W]
   Evidence: PMID 14454532
   KEGG R02035; MetaNetX MNXR102539

13. phosphogluconate dehydrogenase, EC 1.1.1.44
   6-phospho-D-gluconate + NADP(+) → CO2 + D-ribulose 5-phosphate + NADPH  (cytoplasm)
   Genes: GND2 [YGR256W] or GND1 [YHR183W]
   Evidence: PMID 24626
   KEGG R01528; MetaNetX MNXR100389

14. ribulose 5-phosphate 3-epimerase, EC 5.1.3.1
   D-ribulose 5-phosphate ⇌ D-xylulose 5-phosphate  (cytoplasm)
   Genes: RPE1 [YJL121C]
   Evidence: PMID 9032985
   KEGG R01529; MetaNetX MNXR104083

15. 6-phosphogluconate phosphatase, EC 3.1.3.-, 3.1.3.2, 3.1.3.29
   6-phospho-D-gluconate + H2O → phosphate + D-gluconate  (cytoplasm)
   MetaNetX MNXR123213
   Note: metabolites observed in metabolomics data (PR #156) | model.S(610,3928) curated (PR #222)